A KEGG organism pathway
Organism: Staphylococcus aureus subsp. aureus MSSA476 (MSSA) (Prokaryotes > Bacteria > Bacilli > Staphylococcus)
The steps and any description are KEGG's general ones. This genome's genes are matched to them by orthology.

## Genes
SAS2121: preprotein translocase SecY subunit [K03076]
SAS2539: preprotein translocase SecY subunit-like protein [K03076]
SAS0493: preprotein translocase SecE subunit [K03073]
SAS0744: putative protein-export membrane protein [K03075]
SAS1573: putative protein-export membrane protein [K12257]
SAS1574: putative exported protein [K03210]
SAS1994: putative membrane protein [K03217]
SAS0718: preprotein translocase SecA subunit [K03070; EC 7.4.2.8]
SAS2535: preprotein translocase SecA subunit-like protein [K03070; EC 7.4.2.8]
SAS1171: signal recognition particle protein [K03106; EC 3.6.5.4]
SAS1169: putative cell division protein [K03110]
SAS0323: putative Sec-independent protein translocase protein [K03116]
SAS0322: putative Sec-independent protein translocase protein [K03118]
SAS0834: putative signal peptidase Ia [K03100; EC 3.4.21.89]
SAS0835: signal peptidase Ib [K03100; EC 3.4.21.89]
SAS1130: lipoprotein signal peptidase [K03101; EC 3.4.23.36]

Name of this pathway: Protein export - Staphylococcus aureus subsp. aureus MSSA476 (MSSA)
KEGG pathway sas03060
Class: Genetic Information Processing > Folding, sorting and degradation
